KBase model GCF_000025705.1: Cofactor and Prosthetic Group Biosynthesis
Organism: Sideroxydans lithotrophicus ES-1
4 reactions and 5 genes.
The model file names no subsystems; reactions are grouped by the subsystem or pathway that their identifiers have in BiGG, VMH, KEGG or MetaCyc, so a group may be only a fragment of its pathway.

- S-Adenosyl-L-methionine + S + Dethiobiotin -> L-Methionine + H+ + BIOT + 5'-Deoxyadenosine in the cytosol. Biotin synthase (EC 2.8.1.6), encoded by SLIT_RS12935.
- NADH + H+ + 2-C-methyl-D-erythritol2-4-cyclodiphosphate -> H2O + NAD + 1-Hydroxy-2-methyl-2-butenyl 4-diphosphate in the cytosol. 2C-methyl-D-erythritol 2,4 cyclodiphosphate dehydratase, encoded by SLIT_RS07025.
- ATP + L-Tyrosine + L-Cysteine + 1-deoxy-D-xylulose5-phosphate -> H2O + CO2 + PPi + AMP + L-Alanine + 2 H+ + 4-Methyl-5--2-phosphoethyl-thiazole + 4-Hydroxy-benzylalcohol in the cytosol. thiazole phosphate synthesis, encoded by SLIT_RS02035 and SLIT_RS13325 and SLIT_RS02040.
- S-Adenosyl-L-methionine + 2-Demethylmenaquinone 8 -> S-Adenosyl-homocysteine + H+ + Menaquinone 8 in the cytosol. S-adenosylmethione:2-demethylmenaquinone methyltransferase, no gene assigned.